Terpenoid backbone biosynthesis in Mycobacterium tuberculosis 7199-99
Subsystem of Path2Models BMID000000142335, a genome-scale metabolic model of Mycobacterium tuberculosis 7199-99. It holds 17 reactions and 26 genes.
The model assigns no subsystems; reactions are grouped by the KEGG pathway of their KEGG reaction, so a group may be only a fragment of its pathway. Arrows are two-way because the pipeline did not curate directions.

- CoA + acetoacetyl-CoA(4-) <-> 2 acetyl-CoA(4-) in the intracellular. Acetyl-CoA:acetyl-CoA C-acetyltransferase (EC 2.3.1.16, 2.3.1.9), encoded by MT7199_0248 or MT7199_0878 or MT7199_0933 or MT7199_1099 or MT7199_1164 or MT7199_1355 or MT7199_1893 or MT7199_3584 or MT7199_3608 or MT7199_3618.
- H(+) + pyruvate + D-glyceraldehyde 3-phosphate <-> CO(2) + 1-deoxy-D-xylulose 5-phosphate(2-) in the intracellular. 1-Deoxy-D-xylulose-5-phosphate pyruvate-lyase (carboxylating) (EC 2.2.1.7), encoded by MT7199_2714 or MT7199_3427.
- H(+) + NADPH + 1-deoxy-D-xylulose 5-phosphate(2-) <-> 2-C-methyl-D-erythritol 4-phosphate(2-) + NADP(+) in the intracellular. 1-Deoxy-D-xylulose-5-phosphate isomeroreductase (EC 1.1.1.267), encoded by MT7199_2903.
- H(+) + diphosphate(3-) + 4-CDP-2-C-methyl-D-erythritol(2-) <-> H(+) + 2-C-methyl-D-erythritol 4-phosphate(2-) + CTP(3-) in the intracellular. CTP: 2-C-Methyl-D-erythritol 4-phosphate cytidylyltransferase (EC 2.7.7.60), encoded by MT7199_3645.
- Dimethylallyl diphosphate + H2O + NADP(+) <-> H(+) + NADPH + 1-hydroxy-2-methyl-2-(E)-butenyl 4-diphosphate in the intracellular. dimethyallyl diphosphate:NADP+ oxidoreductase (EC 1.17.1.2), encoded by MT7199_1137 or MT7199_3428.
- H(+) + 2-C-methyl-D-erythritol 2,4-cyclic diphosphate(2-) + 2 reduced ferredoxin <-> 2 oxidized ferredoxin + H2O + 1-hydroxy-2-methyl-2-(E)-butenyl 4-diphosphate in the intracellular. (E)-4-hydroxy-3-methylbut-2-en-1-yl-diphosphate:oxidized ferredoxin oxidoreductase (hydrating) (EC 1.17.7.1), encoded by MT7199_2901.
- Dimethylallyl diphosphate + H2O + NAD(+) <-> H(+) + NADH(2-) + 1-hydroxy-2-methyl-2-(E)-butenyl 4-diphosphate in the intracellular. R08210 (EC 1.17.1.2), encoded by MT7199_1137 or MT7199_3428.
- H2O + NADP(+) + Isopentenyl diphosphate <-> H(+) + NADPH + 1-hydroxy-2-methyl-2-(E)-butenyl 4-diphosphate in the intracellular. isopentenyl-diphosphate:NAD(P)+ oxidoreductase (EC 1.17.1.2), encoded by MT7199_1137 or MT7199_3428.
- H2O + NAD(+) + Isopentenyl diphosphate <-> H(+) + NADH(2-) + 1-hydroxy-2-methyl-2-(E)-butenyl 4-diphosphate in the intracellular. isopentenyl-diphosphate:NAD+ oxidoreductase (EC 1.17.1.2), encoded by MT7199_1137 or MT7199_3428.
- H(+) + 4-CDP-2-C-methyl-D-erythritol 2-phosphate + ADP <-> 4-CDP-2-C-methyl-D-erythritol(2-) + ATP in the intracellular. ATP:4-(Cytidine 5'-diphospho)-2-C-methyl-D-erythritol 2-phosphotransferase (EC 2.7.1.148), encoded by MT7199_1035.
- 4-CDP-2-C-methyl-D-erythritol 2-phosphate <-> 2-C-methyl-D-erythritol 2,4-cyclic diphosphate(2-) + CMP in the intracellular. 2-Phospho-4-(cytidine 5'-diphospho)-2-C-methyl-D-erythritol CMP-lyase (cyclizing) (EC 4.6.1.12), encoded by MT7199_3644.
- Dimethylallyl diphosphate <-> Isopentenyl diphosphate in the intracellular. Isopentenyl-diphosphate delta3-delta2-isomerase (EC 5.3.3.2), encoded by MT7199_1768.
- Dimethylallyl diphosphate + Isopentenyl diphosphate <-> Geranyl diphosphate + diphosphate(3-) in the intracellular. GPPSYN-RXN (EC 2.5.1.1, 2.5.1.10, 2.5.1.29), encoded by MT7199_2203 or MT7199_3429 or MT7199_3445.
- 3 H(+) + Geranyl diphosphate + Isopentenyl diphosphate <-> diphosphate(3-) + (2Z,6E)-Farnesyl diphosphate in the intracellular. Z-farnesyl diphosphate synthase (EC 2.5.1.68), encoded by MT7199_1111.
- Geranyl diphosphate + Isopentenyl diphosphate <-> diphosphate(3-) + Farnesyl diphosphate in the intracellular. Geranyl-diphosphate:isopentenyl-diphosphate geranyltrans-transferase (EC 2.5.1.1, 2.5.1.10, 2.5.1.29), encoded by MT7199_2203 or MT7199_3429 or MT7199_3445.
- Farnesyl diphosphate + Isopentenyl diphosphate <-> diphosphate(3-) + Geranylgeranyl diphosphate in the intracellular. trans,trans-Farnesyl-diphosphate:isopentenyl-diphosphate farnesyltranstransferase (EC 2.5.1.29), encoded by MT7199_2203 or MT7199_3429 or MT7199_3445.
- Farnesyl diphosphate + 4 Isopentenyl diphosphate <-> 4 diphosphate(3-) + all-trans-Heptaprenyl diphosphate in the intracellular. (2E,6E)-farnesyl-diphosphate:isopentenyl-diphosphate farnesyltranstransferase (adding 4 isopentenyl units) (EC 2.5.1.30), encoded by MT7199_0576 or MT7199_1013.

Genes: MT7199_0248, MT7199_0878, MT7199_0933, MT7199_1099, MT7199_1164, MT7199_1355, MT7199_1893, MT7199_3584, MT7199_3608, MT7199_3618, MT7199_2714, MT7199_3427, MT7199_2903, MT7199_3645, MT7199_1035, MT7199_3644, MT7199_2901, MT7199_1137, MT7199_3428, MT7199_1768, MT7199_2203, MT7199_3429, MT7199_3445, MT7199_1111, MT7199_0576, MT7199_1013